One subsystem of CL_bin_11_pep (JianfengLiu1/Biohydrogen_GEMs_iMeta), a genome-scale metabolic model of an organism or community that the file does not name: 6 reactions and 6 genes.
The model file names no subsystems; reactions are grouped by the subsystem or pathway that their identifiers have in BiGG, VMH, KEGG or MetaCyc, so a group may be only a fragment of its pathway.

reaction | equation | compartment | EC | gene rule | PMID
AAAN | Acetaldehyde + Acetyl-CoA + H+ + NADH ⇌ S-acetoin + CoA + NAD+ | cytosol | - | CL_bin_11_GM000092 and CL_bin_11_GM000678 | -
ACTD_1 | Diacetyl + NADH + H+ → R Acetoin + NAD+ | cytosol | - | CL_bin_11_GM002303 | -
R R  butanediol dehydrogenase | R R 2 3 Butanediol + NAD+ ⇌ R Acetoin + H+ + NADH | cytosol | 1.1.1.4 | CL_bin_11_GM001872 or CL_bin_11_GM002397 | -
HCO3 equilibration reaction | CO2 + H2O ⇌ H+ + Bicarbonate | cytosol | 4.2.1.1 | none (spontaneous) | -
SAOR | Diacetyl + NADH + H+ → S-acetoin + NAD+ | cytosol | - | CL_bin_11_GM002303 | -
T2ECR | Crotonoyl-CoA + H+ + NADPH → Butanoyl-CoA + NADP+ | cytosol | - | CL_bin_11_GM002372 | -

Genes: CL_bin_11_GM000092, CL_bin_11_GM000678, CL_bin_11_GM002303, CL_bin_11_GM001872, CL_bin_11_GM002397, CL_bin_11_GM002372

Subsystem: Butanoate metabolism